# Metabolic pathways - Pseudomonas sp. AN-1 (part 1 of 9)
KEGG pathway psao01100
Organism: Pseudomonas sp. AN-1 (Prokaryotes > Bacteria > other Gammaproteobacteria > Pseudomonas)
The steps and any description are KEGG's general ones. This genome's genes are matched to them by orthology.
Only part of this genome's gene assignments is listed here.
Class: Pathway map

[Fatty acid biosynthesis, elongation (module M00083, complete in this genome)]
1. Acetyl-[acyl-carrier protein] + Malonyl-[acyl-carrier protein] <=> Acetoacetyl-[acp]. Acetyl-[acyl-carrier protein] + Malonyl-[acyl-carrier protein] <=> Acetoacetyl-[acp] + CO2 + Acyl-carrier protein (R04355, EC 2.3.1.179, 2.3.1.41). Catalysed by 3-oxoacyl-[acyl-carrier-protein] synthase I: fabB (SK095_01875); 3-oxoacyl-[acyl-carrier-protein] synthase II: fabF (SK095_01030).
2. Acetoacetyl-[acp] <=> (3R)-3-Hydroxybutanoyl-[acyl-carrier protein]. (3R)-3-Hydroxybutanoyl-[acyl-carrier protein] + NADP+ <=> Acetoacetyl-[acp] + NADPH + H+ (R04533, EC 1.1.1.100). Catalysed by 3-oxoacyl-[acyl-carrier protein] reductase: fabG (SK095_01020), SK095_03220, SK095_03570, SK095_03625, SK095_05250, SK095_19750, SK095_20135.
3. (3R)-3-Hydroxybutanoyl-[acyl-carrier protein] <=> But-2-enoyl-[acyl-carrier protein]. (3R)-3-Hydroxybutanoyl-[acyl-carrier protein] <=> But-2-enoyl-[acyl-carrier protein] + H2O (R04428, EC 4.2.1.59). Catalysed by 3-hydroxyacyl-[acyl-carrier protein] dehydratase / trans-2-decenoyl-[acyl-carrier protein] isomerase: fabA (SK095_01880); 3-hydroxyacyl-[acyl-carrier-protein] dehydratase: fabZ (SK095_00190).
4. But-2-enoyl-[acyl-carrier protein] <=> Butyryl-[acp]. Butyryl-[acp] + NAD+ <=> But-2-enoyl-[acyl-carrier protein] + NADH + H+ (R04429, EC 1.3.1.9). Catalysed by enoyl-[acyl-carrier protein] reductase I: fabI (SK095_02295), fabI (SK095_07925). Alternatively: Butyryl-[acp] + NADP+ <=> But-2-enoyl-[acyl-carrier protein] + NADPH + H+ (R04430, EC 1.3.1.10). Catalysed by enoyl-[acyl-carrier protein] reductase I: fabI.
5. Butyryl-[acp] + Malonyl-[acyl-carrier protein] <=> 3-Oxohexanoyl-[acp]. Butyryl-[acp] + Malonyl-[acyl-carrier protein] <=> 3-Oxohexanoyl-[acp] + CO2 + Acyl-carrier protein (R04952, EC 2.3.1.179, 2.3.1.41). Catalysed by 3-oxoacyl-[acyl-carrier-protein] synthase I: fabB; 3-oxoacyl-[acyl-carrier-protein] synthase II: fabF.
6. 3-Oxohexanoyl-[acp] <=> (3R)-3-Hydroxyhexanoyl-[acyl-carrier protein]. (3R)-3-Hydroxyhexanoyl-[acyl-carrier protein] + NADP+ <=> 3-Oxohexanoyl-[acp] + NADPH + H+ (R04953, EC 1.1.1.100). Catalysed by 3-oxoacyl-[acyl-carrier protein] reductase: fabG, SK095_03220, SK095_03570, SK095_03625, SK095_05250, SK095_19750, SK095_20135.
7. (3R)-3-Hydroxyhexanoyl-[acyl-carrier protein] <=> trans-Hex-2-enoyl-[acp]. (3R)-3-Hydroxyhexanoyl-[acyl-carrier protein] <=> trans-Hex-2-enoyl-[acp] + H2O (R04954, EC 4.2.1.59). Catalysed by 3-hydroxyacyl-[acyl-carrier protein] dehydratase / trans-2-decenoyl-[acyl-carrier protein] isomerase: fabA; 3-hydroxyacyl-[acyl-carrier-protein] dehydratase: fabZ.
8. trans-Hex-2-enoyl-[acp] <=> Hexanoyl-[acp]. Hexanoyl-[acp] + NAD+ <=> trans-Hex-2-enoyl-[acp] + NADH + H+ (R04955, EC 1.3.1.9). Catalysed by enoyl-[acyl-carrier protein] reductase I: fabI. Alternatively: Hexanoyl-[acp] + NADP+ <=> trans-Hex-2-enoyl-[acp] + NADPH + H+ (R04956, EC 1.3.1.10). Catalysed by enoyl-[acyl-carrier protein] reductase I: fabI.
9. Hexanoyl-[acp] + Malonyl-[acyl-carrier protein] <=> 3-Oxooctanoyl-[acp]. Hexanoyl-[acp] + Malonyl-[acyl-carrier protein] <=> 3-Oxooctanoyl-[acp] + CO2 + Acyl-carrier protein (R04957, EC 2.3.1.179, 2.3.1.41). Catalysed by 3-oxoacyl-[acyl-carrier-protein] synthase I: fabB; 3-oxoacyl-[acyl-carrier-protein] synthase II: fabF.
10. 3-Oxooctanoyl-[acp] <=> (3R)-3-Hydroxyoctanoyl-[acyl-carrier protein]. (3R)-3-Hydroxyoctanoyl-[acyl-carrier protein] + NADP+ <=> 3-Oxooctanoyl-[acp] + NADPH + H+ (R04536, EC 1.1.1.100). Catalysed by 3-oxoacyl-[acyl-carrier protein] reductase: fabG, SK095_03220, SK095_03570, SK095_03625, SK095_05250, SK095_19750, SK095_20135.
11. (3R)-3-Hydroxyoctanoyl-[acyl-carrier protein] <=> trans-Oct-2-enoyl-[acp]. (3R)-3-Hydroxyoctanoyl-[acyl-carrier protein] <=> trans-Oct-2-enoyl-[acp] + H2O (R04537, EC 4.2.1.59). Catalysed by 3-hydroxyacyl-[acyl-carrier protein] dehydratase / trans-2-decenoyl-[acyl-carrier protein] isomerase: fabA; 3-hydroxyacyl-[acyl-carrier-protein] dehydratase: fabZ.
12. trans-Oct-2-enoyl-[acp] <=> Octanoyl-[acp]. Octanoyl-[acp] + NAD+ <=> trans-Oct-2-enoyl-[acp] + NADH + H+ (R04958, EC 1.3.1.9). Catalysed by enoyl-[acyl-carrier protein] reductase I: fabI. Alternatively: Octanoyl-[acp] + NADP+ <=> trans-Oct-2-enoyl-[acp] + NADPH + H+ (R04959, EC 1.3.1.10). Catalysed by enoyl-[acyl-carrier protein] reductase I: fabI.
13. Octanoyl-[acp] + Malonyl-[acyl-carrier protein] <=> 3-Oxodecanoyl-[acp]. Octanoyl-[acp] + Malonyl-[acyl-carrier protein] <=> 3-Oxodecanoyl-[acp] + CO2 + Acyl-carrier protein (R04960, EC 2.3.1.179, 2.3.1.41). Catalysed by 3-oxoacyl-[acyl-carrier-protein] synthase I: fabB; 3-oxoacyl-[acyl-carrier-protein] synthase II: fabF.
14. 3-Oxodecanoyl-[acp] <=> (3R)-3-Hydroxydecanoyl-[acyl-carrier protein]. (3R)-3-Hydroxydecanoyl-[acyl-carrier protein] + NADP+ <=> 3-Oxodecanoyl-[acp] + NADPH (R04534, EC 1.1.1.100). Catalysed by 3-oxoacyl-[acyl-carrier protein] reductase: fabG, SK095_03220, SK095_03570, SK095_03625, SK095_05250, SK095_19750, SK095_20135.
15. (3R)-3-Hydroxydecanoyl-[acyl-carrier protein] <=> trans-Dec-2-enoyl-[acp]. (3R)-3-Hydroxydecanoyl-[acyl-carrier protein] <=> trans-Dec-2-enoyl-[acp] + H2O (R04535, EC 4.2.1.59). Catalysed by 3-hydroxyacyl-[acyl-carrier protein] dehydratase / trans-2-decenoyl-[acyl-carrier protein] isomerase: fabA; 3-hydroxyacyl-[acyl-carrier-protein] dehydratase: fabZ.
16. trans-Dec-2-enoyl-[acp] <=> Decanoyl-[acp]. Decanoyl-[acp] + NAD+ <=> trans-Dec-2-enoyl-[acp] + NADH + H+ (R04961, EC 1.3.1.9). Catalysed by enoyl-[acyl-carrier protein] reductase I: fabI. Alternatively: Decanoyl-[acp] + NADP+ <=> trans-Dec-2-enoyl-[acp] + NADPH + H+ (R04962, EC 1.3.1.10). Catalysed by enoyl-[acyl-carrier protein] reductase I: fabI.
17. Decanoyl-[acp] + Malonyl-[acyl-carrier protein] <=> 3-Oxododecanoyl-[acp]. Decanoyl-[acp] + Malonyl-[acyl-carrier protein] <=> 3-Oxododecanoyl-[acp] + CO2 + Acyl-carrier protein (R04963, EC 2.3.1.179, 2.3.1.41). Catalysed by 3-oxoacyl-[acyl-carrier-protein] synthase I: fabB; 3-oxoacyl-[acyl-carrier-protein] synthase II: fabF.
18. 3-Oxododecanoyl-[acp] <=> (3R)-3-Hydroxydodecanoyl-[acyl-carrier protein]. (3R)-3-Hydroxydodecanoyl-[acyl-carrier protein] + NADP+ <=> 3-Oxododecanoyl-[acp] + NADPH + H+ (R04964, EC 1.1.1.100). Catalysed by 3-oxoacyl-[acyl-carrier protein] reductase: fabG, SK095_03220, SK095_03570, SK095_03625, SK095_05250, SK095_19750, SK095_20135.
19. (3R)-3-Hydroxydodecanoyl-[acyl-carrier protein] <=> trans-Dodec-2-enoyl-[acp]. (3R)-3-Hydroxydodecanoyl-[acyl-carrier protein] <=> trans-Dodec-2-enoyl-[acp] + H2O (R04965, EC 4.2.1.59). Catalysed by 3-hydroxyacyl-[acyl-carrier protein] dehydratase / trans-2-decenoyl-[acyl-carrier protein] isomerase: fabA; 3-hydroxyacyl-[acyl-carrier-protein] dehydratase: fabZ.
20. trans-Dodec-2-enoyl-[acp] <=> Dodecanoyl-[acyl-carrier protein]. Dodecanoyl-[acyl-carrier protein] + NAD+ <=> trans-Dodec-2-enoyl-[acp] + NADH + H+ (R04724, EC 1.3.1.9). Catalysed by enoyl-[acyl-carrier protein] reductase I: fabI. Alternatively: Dodecanoyl-[acyl-carrier protein] + NADP+ <=> trans-Dodec-2-enoyl-[acp] + NADPH + H+ (R04725, EC 1.3.1.10). Catalysed by enoyl-[acyl-carrier protein] reductase I: fabI.
21. Dodecanoyl-[acyl-carrier protein] + Malonyl-[acyl-carrier protein] <=> 3-Oxotetradecanoyl-[acp]. Dodecanoyl-[acyl-carrier protein] + Malonyl-[acyl-carrier protein] <=> 3-Oxotetradecanoyl-[acp] + CO2 + Acyl-carrier protein (R04726, EC 2.3.1.179, 2.3.1.41). Catalysed by 3-oxoacyl-[acyl-carrier-protein] synthase I: fabB; 3-oxoacyl-[acyl-carrier-protein] synthase II: fabF.
22. 3-Oxotetradecanoyl-[acp] <=> (3R)-3-Hydroxytetradecanoyl-[acyl-carrier protein]. (3R)-3-Hydroxytetradecanoyl-[acyl-carrier protein] + NADP+ <=> 3-Oxotetradecanoyl-[acp] + NADPH + H+ (R04566, EC 1.1.1.100). Catalysed by 3-oxoacyl-[acyl-carrier protein] reductase: fabG, SK095_03220, SK095_03570, SK095_03625, SK095_05250, SK095_19750, SK095_20135.
23. (3R)-3-Hydroxytetradecanoyl-[acyl-carrier protein] <=> trans-Tetradec-2-enoyl-[acp]. (3R)-3-Hydroxytetradecanoyl-[acyl-carrier protein] <=> trans-Tetradec-2-enoyl-[acp] + H2O (R04568, EC 4.2.1.59). Catalysed by 3-hydroxyacyl-[acyl-carrier protein] dehydratase / trans-2-decenoyl-[acyl-carrier protein] isomerase: fabA; 3-hydroxyacyl-[acyl-carrier-protein] dehydratase: fabZ.
24. trans-Tetradec-2-enoyl-[acp] <=> Tetradecanoyl-[acp]. Tetradecanoyl-[acp] + NAD+ <=> trans-Tetradec-2-enoyl-[acp] + NADH + H+ (R04966, EC 1.3.1.9). Catalysed by enoyl-[acyl-carrier protein] reductase I: fabI. Alternatively: Tetradecanoyl-[acp] + NADP+ <=> trans-Tetradec-2-enoyl-[acp] + NADPH + H+ (R04967, EC 1.3.1.10). Catalysed by enoyl-[acyl-carrier protein] reductase I: fabI.
25. Tetradecanoyl-[acp] + Malonyl-[acyl-carrier protein] <=> 3-Oxohexadecanoyl-[acp]. Tetradecanoyl-[acp] + Malonyl-[acyl-carrier protein] <=> 3-Oxohexadecanoyl-[acp] + CO2 + Acyl-carrier protein (R04968, EC 2.3.1.179, 2.3.1.41). Catalysed by 3-oxoacyl-[acyl-carrier-protein] synthase I: fabB; 3-oxoacyl-[acyl-carrier-protein] synthase II: fabF.
26. 3-Oxohexadecanoyl-[acp] <=> (3R)-3-Hydroxypalmitoyl-[acyl-carrier protein]. (3R)-3-Hydroxypalmitoyl-[acyl-carrier protein] + NADP+ <=> 3-Oxohexadecanoyl-[acp] + NADPH + H+ (R04543, EC 1.1.1.100). Catalysed by 3-oxoacyl-[acyl-carrier protein] reductase: fabG, SK095_03220, SK095_03570, SK095_03625, SK095_05250, SK095_19750, SK095_20135.
27. (3R)-3-Hydroxypalmitoyl-[acyl-carrier protein] <=> trans-Hexadec-2-enoyl-[acp]. (3R)-3-Hydroxypalmitoyl-[acyl-carrier protein] <=> trans-Hexadec-2-enoyl-[acp] + H2O (R04544, EC 4.2.1.59). Catalysed by 3-hydroxyacyl-[acyl-carrier protein] dehydratase / trans-2-decenoyl-[acyl-carrier protein] isomerase: fabA; 3-hydroxyacyl-[acyl-carrier-protein] dehydratase: fabZ.
28. trans-Hexadec-2-enoyl-[acp] <=> Hexadecanoyl-[acp]. Hexadecanoyl-[acp] + NAD+ <=> trans-Hexadec-2-enoyl-[acp] + NADH + H+ (R04969, EC 1.3.1.9). Catalysed by enoyl-[acyl-carrier protein] reductase I: fabI. Alternatively: Hexadecanoyl-[acp] + NADP+ <=> trans-Hexadec-2-enoyl-[acp] + NADPH + H+ (R04970, EC 1.3.1.10). Catalysed by enoyl-[acyl-carrier protein] reductase I: fabI.

[Catechol meta-cleavage, catechol => acetyl-CoA / 4-methylcatechol => propanoyl-CoA (module M00569, complete in this genome)]
1. Catechol <=> 2-Hydroxymuconate semialdehyde. Catechol + Oxygen <=> 2-Hydroxymuconate semialdehyde (R00816, EC 1.13.11.2). Catalysed by catechol 2,3-dioxygenase: SK095_02895, SK095_14875.
2. 2-Hydroxymuconate semialdehyde <=> 2-Hydroxymuconate. 2-Hydroxymuconate semialdehyde + NAD+ + H2O <=> 2-Hydroxymuconate + NADH + H+ (R02762, EC 1.2.1.85). Catalysed by aminomuconate-semialdehyde/2-hydroxymuconate-6-semialdehyde dehydrogenase: SK095_02825, SK095_14870.
3. 2-Hydroxymuconate <=> gamma-Oxalocrotonate (R03966, EC 5.3.2.6). Catalysed by 4-oxalocrotonate tautomerase: SK095_14840.
4. gamma-Oxalocrotonate <=> 2-Hydroxy-2,4-pentadienoate. gamma-Oxalocrotonate <=> 2-Hydroxy-2,4-pentadienoate + CO2 (R02602, EC 4.1.1.77). Catalysed by 2-oxo-3-hexenedioate decarboxylase: dmpH (SK095_02815), dmpH (SK095_14845).
- Alternative to steps 2-4: 2-Hydroxymuconate semialdehyde <=> 2-Hydroxy-2,4-pentadienoate. 2-Hydroxy-2,4-pentadienoate + Formate <=> 2-Hydroxymuconate semialdehyde + H2O (R02604, EC 3.7.1.9). Catalysed by 2-hydroxymuconate-semialdehyde hydrolase: SK095_14865, SK095_16905.
5. 2-Hydroxy-2,4-pentadienoate <=> 4-Hydroxy-2-oxopentanoate. 2-Hydroxy-2,4-pentadienoate + H2O <=> 4-Hydroxy-2-oxopentanoate (R02601, EC 4.2.1.80). Catalysed by 2-keto-4-pentenoate hydratase: mhpD (SK095_16785), mhpD (SK095_20845); 2-oxopent-4-enoate/cis-2-oxohex-4-enoate hydratase: dmpE (SK095_02820), SK095_03820, dmpE (SK095_05185), dmpE (SK095_14860).
6. 4-Hydroxy-2-oxopentanoate <=> Pyruvate + Acetaldehyde. Acetaldehyde + Pyruvate <=> 4-Hydroxy-2-oxopentanoate (R00750, EC 4.1.3.39). Catalysed by 4-hydroxy 2-oxovalerate aldolase: dmpG (SK095_05175), dmpG (SK095_16795), dmpG (SK095_20855); 4-hydroxy-2-oxovalerate/4-hydroxy-2-oxohexanoate aldolase: dmpG (SK095_02800), dmpG (SK095_03830), dmpG (SK095_14850).
7. Acetaldehyde <=> Acetyl-CoA. Acetaldehyde + CoA + NAD+ <=> Acetyl-CoA + NADH + H+ (R00228, EC 1.2.1.10). Catalysed by acetaldehyde dehydrogenase: SK095_05180, SK095_16790, SK095_20850; acetaldehyde/propanal dehydrogenase: SK095_02805, SK095_03825, SK095_14855.
8. New starting compound: 4-Methylcatechol <=> 2-Hydroxy-5-methyl-cis,cis-muconic semialdehyde. 4-Methylcatechol + Oxygen <=> 2-Hydroxy-5-methyl-cis,cis-muconic semialdehyde (R05295, EC 1.13.11.2). Catalysed by catechol 2,3-dioxygenase: SK095_02895, SK095_14875.
9. 2-Hydroxy-5-methyl-cis,cis-muconic semialdehyde <=> 2-Hydroxy-5-methyl-cis,cis-muconate. 2-Hydroxy-5-methyl-cis,cis-muconic semialdehyde + NAD+ + H2O <=> 2-Hydroxy-5-methyl-cis,cis-muconate + NADH + H+ (R05353, EC 1.2.1.85). Catalysed by aminomuconate-semialdehyde/2-hydroxymuconate-6-semialdehyde dehydrogenase: SK095_02825, SK095_14870.
10. 2-Hydroxy-5-methyl-cis,cis-muconate <=> 2-Oxo-5-methyl-cis-muconate (R05389, EC 5.3.2.6). Catalysed by 4-oxalocrotonate tautomerase: SK095_14840.
11. 2-Oxo-5-methyl-cis-muconate <=> 2-Hydroxy-cis-hex-2,4-dienoate. 2-Oxo-5-methyl-cis-muconate <=> 2-Hydroxy-cis-hex-2,4-dienoate + CO2 (R05374, EC 4.1.1.77). Catalysed by 2-oxo-3-hexenedioate decarboxylase: dmpH.
- Alternative to steps 9-11: 2-Hydroxy-5-methyl-cis,cis-muconic semialdehyde <=> 2-Hydroxy-cis-hex-2,4-dienoate. 2-Hydroxy-5-methyl-cis,cis-muconic semialdehyde + H2O <=> Formate + 2-Hydroxy-cis-hex-2,4-dienoate (R05865, EC 3.7.1.9). Catalysed by 2-hydroxymuconate-semialdehyde hydrolase: SK095_14865, SK095_16905.
12. 2-Hydroxy-cis-hex-2,4-dienoate <=> 4-Hydroxy-2-oxohexanoic acid. 2-Hydroxy-cis-hex-2,4-dienoate + H2O <=> 4-Hydroxy-2-oxohexanoic acid (R05864, EC 4.2.1.132). Catalysed by 2-oxopent-4-enoate/cis-2-oxohex-4-enoate hydratase: dmpE, SK095_03820.
13. 4-Hydroxy-2-oxohexanoic acid <=> Pyruvate + Propanal. Propanal + Pyruvate <=> 4-Hydroxy-2-oxohexanoic acid (R05298, EC 4.1.3.43). Catalysed by 4-hydroxy-2-oxovalerate/4-hydroxy-2-oxohexanoate aldolase: dmpG.
14. Propanal <=> Propanoyl-CoA. Propanal + NAD+ + CoA <=> Propanoyl-CoA + NADH + H+ (R09097, EC 1.2.1.87). Catalysed by acetaldehyde/propanal dehydrogenase: SK095_02805, SK095_03825, SK095_14855.

[De novo purine biosynthesis, PRPP + glutamine => IMP (module M00048, complete in this genome)]
1. 5-Phospho-alpha-D-ribose 1-diphosphate + L-Glutamine <=> 5-Phosphoribosylamine. 5-Phosphoribosylamine + Diphosphate + L-Glutamate <=> L-Glutamine + 5-Phospho-alpha-D-ribose 1-diphosphate + H2O (R01072, EC 2.4.2.14). Catalysed by amidophosphoribosyltransferase: purF (SK095_09070).
2. 5-Phosphoribosylamine <=> 5'-Phosphoribosylglycinamide. ATP + 5-Phosphoribosylamine + Glycine <=> ADP + Orthophosphate + 5'-Phosphoribosylglycinamide (R04144, EC 6.3.4.13). Catalysed by phosphoribosylamine---glycine ligase: purD (SK095_13660).
3. 5'-Phosphoribosylglycinamide <=> 5'-Phosphoribosyl-N-formylglycinamide. 10-Formyltetrahydrofolate + 5'-Phosphoribosylglycinamide <=> Tetrahydrofolate + 5'-Phosphoribosyl-N-formylglycinamide (R04325, EC 2.1.2.2). Catalysed by phosphoribosylglycinamide formyltransferase 1: purN (SK095_10070). Alternatively: Formate + ATP + 5'-Phosphoribosylglycinamide <=> ADP + Orthophosphate + 5'-Phosphoribosyl-N-formylglycinamide (R06974, EC 6.3.1.21). Catalysed by phosphoribosylglycinamide formyltransferase 2: purT (SK095_10875).
4. 5'-Phosphoribosyl-N-formylglycinamide <=> 2-(Formamido)-N1-(5'-phosphoribosyl)acetamidine. ATP + 5'-Phosphoribosyl-N-formylglycinamide + L-Glutamine + H2O <=> ADP + Orthophosphate + 2-(Formamido)-N1-(5'-phosphoribosyl)acetamidine + L-Glutamate (R04463, EC 6.3.5.3). Catalysed by phosphoribosylformylglycinamidine synthase: purL (SK095_10905).
5. 2-(Formamido)-N1-(5'-phosphoribosyl)acetamidine <=> Aminoimidazole ribotide. ATP + 2-(Formamido)-N1-(5'-phosphoribosyl)acetamidine <=> ADP + Orthophosphate + Aminoimidazole ribotide (R04208, EC 6.3.3.1). Catalysed by phosphoribosylformylglycinamidine cyclo-ligase: purM (SK095_10065).
6. Aminoimidazole ribotide <=> 5-Carboxyamino-1-(5-phospho-D-ribosyl)imidazole. ATP + Aminoimidazole ribotide + HCO3- <=> ADP + Orthophosphate + 5-Carboxyamino-1-(5-phospho-D-ribosyl)imidazole (R07404, EC 6.3.4.18). Catalysed by 5-(carboxyamino)imidazole ribonucleotide synthase: SK095_14130.
7. 5-Carboxyamino-1-(5-phospho-D-ribosyl)imidazole <=> 1-(5-Phospho-D-ribosyl)-5-amino-4-imidazolecarboxylate (R07405, EC 5.4.99.18). Catalysed by 5-(carboxyamino)imidazole ribonucleotide mutase: purE (SK095_14135).
8. 1-(5-Phospho-D-ribosyl)-5-amino-4-imidazolecarboxylate <=> 1-(5'-Phosphoribosyl)-5-amino-4-(N-succinocarboxamide)-imidazole. ATP + 1-(5-Phospho-D-ribosyl)-5-amino-4-imidazolecarboxylate + L-Aspartate <=> ADP + Orthophosphate + 1-(5'-Phosphoribosyl)-5-amino-4-(N-succinocarboxamide)-imidazole (R04591, EC 6.3.2.6). Catalysed by phosphoribosylaminoimidazole-succinocarboxamide synthase: SK095_09830.
9. 1-(5'-Phosphoribosyl)-5-amino-4-(N-succinocarboxamide)-imidazole <=> 1-(5'-Phosphoribosyl)-5-amino-4-imidazolecarboxamide. 1-(5'-Phosphoribosyl)-5-amino-4-(N-succinocarboxamide)-imidazole <=> Fumarate + 1-(5'-Phosphoribosyl)-5-amino-4-imidazolecarboxamide (R04559, EC 4.3.2.2). Catalysed by adenylosuccinate lyase: purB (SK095_07820).
10. 1-(5'-Phosphoribosyl)-5-amino-4-imidazolecarboxamide <=> 1-(5'-Phosphoribosyl)-5-formamido-4-imidazolecarboxamide. 10-Formyltetrahydrofolate + 1-(5'-Phosphoribosyl)-5-amino-4-imidazolecarboxamide <=> Tetrahydrofolate + 1-(5'-Phosphoribosyl)-5-formamido-4-imidazolecarboxamide (R04560, EC 2.1.2.3). Catalysed by phosphoribosylaminoimidazolecarboxamide formyltransferase / IMP cyclohydrolase: purH (SK095_13655).
11. 1-(5'-Phosphoribosyl)-5-formamido-4-imidazolecarboxamide <=> IMP. IMP + H2O <=> 1-(5'-Phosphoribosyl)-5-formamido-4-imidazolecarboxamide (R01127, EC 3.5.4.10). Catalysed by phosphoribosylaminoimidazolecarboxamide formyltransferase / IMP cyclohydrolase: purH.

[Valine/isoleucine biosynthesis, pyruvate => valine / 2-oxobutanoate => isoleucine (module M00019, complete in this genome)]
1. Pyruvate <=> (S)-2-Acetolactate. (S)-2-Acetolactate + CO2 <=> 2 Pyruvate (R00226, EC 2.2.1.6). Catalysed by acetolactate synthase I/II/III large subunit: SK095_12345; acetolactate synthase I/III small subunit: ilvN (SK095_12340).
2. (S)-2-Acetolactate <=> 3-Hydroxy-3-methyl-2-oxobutanoic acid (R05071, EC 1.1.1.86). Catalysed by ketol-acid reductoisomerase: ilvC (SK095_12335).
3. 3-Hydroxy-3-methyl-2-oxobutanoic acid => (R)-2,3-Dihydroxy-3-methylbutanoate. (R)-2,3-Dihydroxy-3-methylbutanoate + NADP+ <=> 3-Hydroxy-3-methyl-2-oxobutanoic acid + NADPH + H+ (R04440, EC 1.1.1.86). Catalysed by ketol-acid reductoisomerase: ilvC.
- Alternative to steps 2-3: (S)-2-Acetolactate => (R)-2,3-Dihydroxy-3-methylbutanoate. (R)-2,3-Dihydroxy-3-methylbutanoate + NADP+ <=> (S)-2-Acetolactate + NADPH + H+ (R04439, EC 1.1.1.86). Catalysed by ketol-acid reductoisomerase: ilvC.
4. (R)-2,3-Dihydroxy-3-methylbutanoate <=> 3-Methyl-2-oxobutanoic acid. (R)-2,3-Dihydroxy-3-methylbutanoate <=> 3-Methyl-2-oxobutanoic acid + H2O (R04441, EC 4.2.1.9). Catalysed by dihydroxy-acid dehydratase: ilvD (SK095_13595).
5. 3-Methyl-2-oxobutanoic acid <=> L-Valine. L-Valine + 2-Oxoglutarate <=> 3-Methyl-2-oxobutanoic acid + L-Glutamate (R01214, EC 2.6.1.42). Catalysed by branched-chain amino acid aminotransferase: SK095_18475.
6. New starting compound: 2-Oxobutanoate <=> (S)-2-Aceto-2-hydroxybutanoate. Pyruvate + 2-Oxobutanoate <=> (S)-2-Aceto-2-hydroxybutanoate + CO2 (R08648, EC 2.2.1.6). Catalysed by acetolactate synthase I/II/III large subunit: SK095_12345; acetolactate synthase I/III small subunit: ilvN.
7. (S)-2-Aceto-2-hydroxybutanoate <=> (R)-3-Hydroxy-3-methyl-2-oxopentanoate (R05069, EC 1.1.1.86). Catalysed by ketol-acid reductoisomerase: ilvC.
8. (R)-3-Hydroxy-3-methyl-2-oxopentanoate => (R)-2,3-Dihydroxy-3-methylpentanoate. (R)-2,3-Dihydroxy-3-methylpentanoate + NADP+ <=> (R)-3-Hydroxy-3-methyl-2-oxopentanoate + NADPH + H+ (R05068, EC 1.1.1.86). Catalysed by ketol-acid reductoisomerase: ilvC.
9. (R)-2,3-Dihydroxy-3-methylpentanoate <=> (S)-3-Methyl-2-oxopentanoic acid. (R)-2,3-Dihydroxy-3-methylpentanoate <=> (S)-3-Methyl-2-oxopentanoic acid + H2O (R05070, EC 4.2.1.9). Catalysed by dihydroxy-acid dehydratase: ilvD.
10. (S)-3-Methyl-2-oxopentanoic acid <=> L-Isoleucine. L-Isoleucine + 2-Oxoglutarate <=> (S)-3-Methyl-2-oxopentanoic acid + L-Glutamate (R02199, EC 2.6.1.42). Catalysed by branched-chain amino acid aminotransferase: SK095_18475.

[Histidine biosynthesis, PRPP => histidine (module M00026, complete in this genome)]
1. 5-Phospho-alpha-D-ribose 1-diphosphate <=> 1-(5-Phospho-D-ribosyl)-ATP. 1-(5-Phospho-D-ribosyl)-ATP + Diphosphate <=> ATP + 5-Phospho-alpha-D-ribose 1-diphosphate (R01071, EC 2.4.2.17). Catalysed by ATP phosphoribosyltransferase: hisG (SK095_19445).
2. 1-(5-Phospho-D-ribosyl)-ATP <=> Phosphoribosyl-AMP. 1-(5-Phospho-D-ribosyl)-ATP + H2O <=> Phosphoribosyl-AMP + Diphosphate (R04035, EC 3.6.1.31). Catalysed by phosphoribosyl-ATP pyrophosphohydrolase: SK095_18265.
3. Phosphoribosyl-AMP <=> 5-(5-Phospho-D-ribosylaminoformimino)-1-(5-phosphoribosyl)-imidazole-4-carboxamide. Phosphoribosyl-AMP + H2O <=> 5-(5-Phospho-D-ribosylaminoformimino)-1-(5-phosphoribosyl)-imidazole-4-carboxamide (R04037, EC 3.5.4.19). Catalysed by phosphoribosyl-AMP cyclohydrolase: hisI (SK095_18270).
4. 5-(5-Phospho-D-ribosylaminoformimino)-1-(5-phosphoribosyl)-imidazole-4-carboxamide <=> N-(5'-Phospho-D-1'-ribulosylformimino)-5-amino-1-(5''-phospho-D-ribosyl)-4-imidazolecarboxamide (R04640, EC 5.3.1.16). Catalysed by phosphoribosylformimino-5-aminoimidazole carboxamide ribotide isomerase: hisA (SK095_17345).
5. N-(5'-Phospho-D-1'-ribulosylformimino)-5-amino-1-(5''-phospho-D-ribosyl)-4-imidazolecarboxamide <=> D-erythro-1-(Imidazol-4-yl)glycerol 3-phosphate. N-(5'-Phospho-D-1'-ribulosylformimino)-5-amino-1-(5''-phospho-D-ribosyl)-4-imidazolecarboxamide + L-Glutamine <=> D-erythro-1-(Imidazol-4-yl)glycerol 3-phosphate + 1-(5'-Phosphoribosyl)-5-amino-4-imidazolecarboxamide + L-Glutamate (R04558, EC 4.3.2.10). Catalysed by imidazole glycerol-phosphate synthase subunit HisF: hisF (SK095_17350); imidazole glycerol-phosphate synthase subunit HisH: hisH (SK095_17335).
6. D-erythro-1-(Imidazol-4-yl)glycerol 3-phosphate <=> 3-(Imidazol-4-yl)-2-oxopropyl phosphate. D-erythro-1-(Imidazol-4-yl)glycerol 3-phosphate <=> 3-(Imidazol-4-yl)-2-oxopropyl phosphate + H2O (R03457, EC 4.2.1.19). Catalysed by imidazoleglycerol-phosphate dehydratase: hisB (SK095_17330).
7. 3-(Imidazol-4-yl)-2-oxopropyl phosphate <=> L-Histidinol phosphate. L-Histidinol phosphate + 2-Oxoglutarate <=> 3-(Imidazol-4-yl)-2-oxopropyl phosphate + L-Glutamate (R03243, EC 2.6.1.9). Catalysed by histidinol-phosphate aminotransferase: hisC (SK095_10690), hisC (SK095_19455).
8. L-Histidinol phosphate <=> L-Histidinol. L-Histidinol phosphate + H2O <=> L-Histidinol + Orthophosphate (R03013, EC 3.1.3.15). Catalysed by histidinol-phosphatase: hisN (SK095_09395); histidinol-phosphatase: SK095_17190, SK095_21395.
9. L-Histidinol <=> L-Histidinal. L-Histidinol + NAD+ <=> L-Histidinal + NADH + H+ (R03012, EC 1.1.1.23). Catalysed by histidinol dehydrogenase: hisD (SK095_19450).
10. L-Histidinal <=> L-Histidine. L-Histidinal + H2O + NAD+ <=> L-Histidine + NADH + H+ (R01163, EC 1.1.1.23). Catalysed by histidinol dehydrogenase: hisD.

[Glycolysis (Embden-Meyerhof pathway), glucose => pyruvate (module M00001, complete in this genome)]
1. alpha-D-Glucose <=> alpha-D-Glucose 6-phosphate. ATP + alpha-D-Glucose <=> ADP + alpha-D-Glucose 6-phosphate (R01786, EC 2.7.1.2). Catalysed by glucokinase: SK095_10825.
2. alpha-D-Glucose 6-phosphate <=> D-Fructose 6-phosphate (R13199, EC 5.3.1.9). Catalysed by glucose-6-phosphate isomerase: pgi (SK095_12465).
3. D-Fructose 6-phosphate <=> D-Fructose 1,6-bisphosphate. ATP + D-Fructose 6-phosphate <=> ADP + D-Fructose 1,6-bisphosphate (R00756, EC 2.7.1.11). Catalysed by 6-phosphofructokinase 2: SK095_02085.
4. D-Fructose 1,6-bisphosphate <=> Glycerone phosphate + D-Glyceraldehyde 3-phosphate (R01068, EC 4.1.2.13). Catalysed by fructose-bisphosphate aldolase, class II: fba (SK095_17785).
5. Glycerone phosphate <=> D-Glyceraldehyde 3-phosphate. D-Glyceraldehyde 3-phosphate <=> Glycerone phosphate (R01015, EC 5.3.1.1). Catalysed by triosephosphate isomerase (TIM): tpiA (SK095_12540).
6. D-Glyceraldehyde 3-phosphate <=> 3-Phospho-D-glyceroyl phosphate. D-Glyceraldehyde 3-phosphate + Orthophosphate + NAD+ <=> 3-Phospho-D-glyceroyl phosphate + NADH + H+ (R01061, EC 1.2.1.12). Catalysed by glyceraldehyde 3-phosphate dehydrogenase (phosphorylating): SK095_00865.
7. 3-Phospho-D-glyceroyl phosphate <=> 3-Phospho-D-glycerate. ATP + 3-Phospho-D-glycerate <=> ADP + 3-Phospho-D-glyceroyl phosphate (R01512, EC 2.7.2.3). Catalysed by phosphoglycerate kinase: SK095_17780.
8. 3-Phospho-D-glycerate <=> 2-Phospho-D-glycerate. 2-Phospho-D-glycerate <=> 3-Phospho-D-glycerate (R01518, EC 5.4.2.12). Catalysed by 2,3-bisphosphoglycerate-independent phosphoglycerate mutase: gpmI (SK095_17365).
9. 2-Phospho-D-glycerate <=> Phosphoenolpyruvate. 2-Phospho-D-glycerate <=> Phosphoenolpyruvate + H2O (R00658, EC 4.2.1.11). Catalysed by enolase 1/2/3: eno (SK095_00235).
10. Phosphoenolpyruvate <=> Pyruvate. ATP + Pyruvate <=> ADP + Phosphoenolpyruvate (R00200, EC 2.7.1.40). Catalysed by pyruvate kinase: pyk (SK095_19920).

[Lysine biosynthesis, succinyl-DAP pathway, aspartate => lysine (module M00016, complete in this genome)]
1. L-Aspartate <=> 4-Phospho-L-aspartate. ATP + L-Aspartate <=> ADP + 4-Phospho-L-aspartate (R00480, EC 2.7.2.4). Catalysed by aspartate kinase: SK095_09680, SK095_14390.
2. 4-Phospho-L-aspartate <=> L-Aspartate 4-semialdehyde. L-Aspartate 4-semialdehyde + Orthophosphate + NADP+ <=> 4-Phospho-L-aspartate + NADPH + H+ (R02291, EC 1.2.1.11). Catalysed by aspartate-semialdehyde dehydrogenase: asd (SK095_09115).
3. L-Aspartate 4-semialdehyde <=> (2S,4S)-4-Hydroxy-2,3,4,5-tetrahydrodipicolinate. L-Aspartate 4-semialdehyde + Pyruvate <=> (2S,4S)-4-Hydroxy-2,3,4,5-tetrahydrodipicolinate + H2O (R10147, EC 4.3.3.7). Catalysed by 4-hydroxy-tetrahydrodipicolinate synthase: dapA (SK095_09840).
4. (2S,4S)-4-Hydroxy-2,3,4,5-tetrahydrodipicolinate <=> 2,3,4,5-Tetrahydrodipicolinate. 2,3,4,5-Tetrahydrodipicolinate + NAD+ + H2O <=> (2S,4S)-4-Hydroxy-2,3,4,5-tetrahydrodipicolinate + NADH + H+ (R04198, EC 1.17.1.8). Catalysed by 4-hydroxy-tetrahydrodipicolinate reductase: SK095_01230, dapB (SK095_12590). Alternatively: 2,3,4,5-Tetrahydrodipicolinate + NADP+ + H2O <=> (2S,4S)-4-Hydroxy-2,3,4,5-tetrahydrodipicolinate + NADPH + H+ (R04199, EC 1.17.1.8). Catalysed by 4-hydroxy-tetrahydrodipicolinate reductase: SK095_01230, dapB.
5. 2,3,4,5-Tetrahydrodipicolinate <=> N-Succinyl-2-L-amino-6-oxoheptanedioate. Succinyl-CoA + 2,3,4,5-Tetrahydrodipicolinate + H2O <=> CoA + N-Succinyl-2-L-amino-6-oxoheptanedioate (R04365, EC 2.3.1.117). Catalysed by 2,3,4,5-tetrahydropyridine-2,6-dicarboxylate N-succinyltransferase: dapD (SK095_00105).
6. N-Succinyl-2-L-amino-6-oxoheptanedioate <=> N-Succinyl-LL-2,6-diaminoheptanedioate. N-Succinyl-LL-2,6-diaminoheptanedioate + 2-Oxoglutarate <=> N-Succinyl-2-L-amino-6-oxoheptanedioate + L-Glutamate (R04475, EC 2.6.1.17). Catalysed by acetylornithine/N-succinyldiaminopimelate aminotransferase: SK095_17960; N-succinyldiaminopimelate aminotransferase: dapC (SK095_00120).
7. N-Succinyl-LL-2,6-diaminoheptanedioate <=> LL-2,6-Diaminoheptanedioate. N-Succinyl-LL-2,6-diaminoheptanedioate + H2O <=> Succinate + LL-2,6-Diaminoheptanedioate (R02734, EC 3.5.1.18). Catalysed by succinyl-diaminopimelate desuccinylase: dapE (SK095_00080).
8. LL-2,6-Diaminoheptanedioate <=> meso-2,6-Diaminoheptanedioate (R02735, EC 5.1.1.7). Catalysed by diaminopimelate epimerase: dapF (SK095_15860).
9. meso-2,6-Diaminoheptanedioate <=> L-Lysine. meso-2,6-Diaminoheptanedioate <=> L-Lysine + CO2 (R00451, EC 4.1.1.20). Catalysed by diaminopimelate decarboxylase: lysA (SK095_15865).

[Cobalamin biosynthesis, cobyrinate a,c-diamide => cobalamin (module M00122, complete in this genome)]
1. Cob(II)yrinate a,c diamide <=> Adenosyl cobyrinate a,c diamide. 2 ATP + 2 Cob(II)yrinate a,c diamide + [Reduced NADPH---hemoprotein reductase] <=> 2 Triphosphate + 2 Adenosyl cobyrinate a,c diamide + [Oxidized NADPH---hemoprotein reductase] (R12184, EC 2.5.1.17). Catalysed by cob(I)alamin adenosyltransferase: SK095_19715; cob(I)alamin adenosyltransferase: cobO (SK095_21515).
2. Adenosyl cobyrinate a,c diamide <=> Adenosyl cobyrinate hexaamide. Adenosyl cobyrinate a,c diamide + 4 L-Glutamine + 4 ATP + 4 H2O <=> Adenosyl cobyrinate hexaamide + 4 L-Glutamate + 4 Orthophosphate + 4 ADP (R05225, EC 6.3.5.10). Catalysed by adenosylcobyric acid synthase: SK095_21540.
3. Adenosyl cobyrinate hexaamide <=> Adenosyl cobinamide. ATP + Adenosyl cobyrinate hexaamide + (R)-1-Aminopropan-2-ol <=> ADP + Orthophosphate + Adenosyl cobinamide (R07302, EC 6.3.1.10). Catalysed by cobalamin biosynthesis protein CobC: cobD (SK095_21535); adenosylcobinamide-phosphate synthase: cbiB (SK095_21530).
4. Adenosyl cobinamide <=> Adenosyl cobinamide phosphate. Adenosyl cobinamide + ATP <=> Adenosyl cobinamide phosphate + ADP (R05221, EC 2.7.1.156). Catalysed by adenosylcobinamide kinase / adenosylcobinamide-phosphate guanylyltransferase: cobU (SK095_21545). Alternatively: Adenosyl cobinamide + GTP <=> Adenosyl cobinamide phosphate + GDP (R06558, EC 2.7.1.156). Catalysed by adenosylcobinamide kinase / adenosylcobinamide-phosphate guanylyltransferase: cobU.
